One subsystem of Path2Models BMID000000140526, a genome-scale metabolic model of Candidatus Arthromitus sp. SFB-rat-Yit: 1 reaction and 1 gene.
The model assigns no subsystems; reactions are grouped by the KEGG pathway of their KEGG reaction, so a group may be only a fragment of its pathway. Arrows are two-way because the pipeline did not curate directions.

1. S-Adenosyl-L-methionine:caffeoyl-CoA 3-O-methyltransferase, EC 2.1.1.104
   H(+) + S-adenosyl-L-homocysteine + feruloyl-CoA <-> S-adenosyl-L-methionine + caffeoyl-CoA  (intracellular)
   Genes: MetaCyc_GJV4_730_MONOMER

Subsystem: Stilbenoid, diarylheptanoid and gingerol biosynthesis